MAPK signaling pathway - yeast in Yarrowia lipolytica
Subsystem of v4.1.2 (Halion1/dFBA-Y.lipo), a genome-scale metabolic model of Yarrowia lipolytica. It holds 6 reactions and 15 genes.

reaction | equation | compartment | EC | gene rule | PMID
1,3-beta-glucan synthase | UDP-D-glucose [cytoplasm] => (1-3)-beta-D-glucan [cell envelope] + H+ [cytoplasm] + UDP [cytoplasm] | several | 2.4.1.34 | YALI0C01411g or YALI0E21021g | 7649185
catalase | 2 hydrogen peroxide => 2 H2O + oxygen | cytoplasm | 1.11.1.6 | YALI0E34265g or YALI0E34749g or YALI0F30987g | 3536508
catalase | 2 hydrogen peroxide => 2 H2O + oxygen | peroxisome | 1.11.1.6 | YALI0E34265g or YALI0E34749g or YALI0F30987g | 9931255
glycerol-3-phosphate dehydrogenase (NAD) | dihydroxyacetone phosphate + H+ + NADH => glycerol 3-phosphate + NAD | cytoplasm | 1.1.1.8 | YALI0B02948g | 8196651
glycerol-3-phosphate dehydrogenase (NAD) | dihydroxyacetone phosphate + H+ + NADH => glycerol 3-phosphate + NAD | mitochondrion | 1.1.1.8 | YALI0B02948g | -
L-lactaldehyde:NADP+ 1-oxidoreductase | H+ + methylglyoxal + NADPH => (S)-lactaldehyde + NADP(+) | cytoplasm | 1.1.1.-, 1.1.1.21, 1.1.1.265, 1.1.1.283 | YALI0B08052g or YALI0C20251g or YALI0D07062g or YALI0D07634g or YALI0D08778g or YALI0D11616g or YALI0D12386g or YALI0F09097g or YALI0F24937g | 12722185

Genes: YALI0C01411g, YALI0E21021g, YALI0E34265g, YALI0E34749g, YALI0F30987g, YALI0B02948g, YALI0B08052g, YALI0C20251g, YALI0D07062g, YALI0D07634g, YALI0D08778g, YALI0D11616g, YALI0D12386g, YALI0F09097g, YALI0F24937g